Pathway: Oxidative phosphorylation - Burkholderia thailandensis E264
KEGG pathway bte00190
Organism: Burkholderia thailandensis E264 (Prokaryotes > Bacteria > Betaproteobacteria > Burkholderia)
The steps and any description are KEGG's general ones. This genome's genes are matched to them by orthology.
Class: Metabolism > Energy metabolism

Reactions:
- Succinate + Quinone => Fumarate + Hydroquinone. Quinone + Succinate <=> Hydroquinone + Fumarate (R02164, EC 1.3.5.1). Catalysed by succinate dehydrogenase flavoprotein subunit: sdhA (BTH_II0662); succinate dehydrogenase iron-sulfur subunit: BTH_II0362, BTH_II0663; succinate dehydrogenase cytochrome b subunit: BTH_II0660; succinate dehydrogenase membrane anchor subunit: BTH_II0661.
- Ubiquinone + NADH + H+ => Ubiquinol + NAD+. Ubiquinone + NADH + H+ + 4 H+ <=> Ubiquinol + NAD+ + 4 H+ (R11945, EC 7.1.1.2). Catalysed by NADH-quinone oxidoreductase subunit A: BTH_I1061; NADH-quinone oxidoreductase subunit B: BTH_I1062; NADH-quinone oxidoreductase subunit C: BTH_I1063; NADH-quinone oxidoreductase subunit D: nuoD (BTH_I1064); NADH-quinone oxidoreductase subunit E: BTH_I1065; NADH-quinone oxidoreductase subunit F: nuoF (BTH_I1066); NADH-quinone oxidoreductase subunit G: BTH_I1067; NADH-quinone oxidoreductase subunit H: BTH_I1068; NADH-quinone oxidoreductase subunit I: BTH_I1069; NADH-quinone oxidoreductase subunit J: BTH_I1070; NADH-quinone oxidoreductase subunit K: BTH_I1071; NADH-quinone oxidoreductase subunit L: BTH_I1072; NADH-quinone oxidoreductase subunit M: BTH_I1073; NADH-quinone oxidoreductase subunit N: BTH_I1074.

Other genes on the map:
- BTH_II0606: NADH dehydrogenase [K03885; EC 1.6.5.9]
- petA (BTH_I2977): ubiquinol-cytochrome c reductase, iron-sulfur subunit [K00411; EC 7.1.1.8]
- BTH_I2976: ubiquinol-cytochrome c reductase, cytochrome b [K00412]
- BTH_I2975: ubiquinol-cytochrome c reductase, cytochrome c1 [K00413]
- cyoE (BTH_I0435): protoheme IX farnesyltransferase [K02257; EC 2.5.1.141]
- BTH_I1785: ubiquinol oxidase, subunit IV [K02300]
- BTH_II0482: ubiquinol oxidase, subunit IV [K02300]
- BTH_I0430: Cytochrome c oxidase subunit III [K02276; EC 7.1.1.9]
- BTH_I0427: cytochrome c oxidase, subunit I [K02274; EC 7.1.1.9]
- BTH_I2874: cytochrome C oxidase subunit 1 [K02274; EC 7.1.1.9]
- BTH_I0426: cytochrome c oxidase, subunit II [K02275; EC 7.1.1.9]
- BTH_I2175: cytochrome c oxidase family protein [K02275; EC 7.1.1.9]
- BTH_I2875: conserved hypothetical protein [K02275; EC 7.1.1.9]
- BTH_I0428: cytochrome c oxidase assembly protein ctaG, putative [K02258]
- BTH_I0434: cytochrome c assembly family protein [K02259; EC 1.17.99.9]
- BTH_II1618: probable cytochrome c oxidase subunit transmembrane protein [K00404; EC 7.1.1.9]
- BTH_II1619: FixOc [K00405]
- BTH_I1786: Cytochrome c oxidase subunit III [K02299]
- BTH_II0481: Cytochrome c oxidase subunit III [K02299]
- BTH_I1787: ubiquinol oxidase, subunit I [K02298; EC 7.1.1.3]
- BTH_II0480: ubiquinol oxidase, subunit I [K02298; EC 7.1.1.3]
- BTH_I1788: ubiquinol oxidase, subunit II [K02297; EC 7.1.1.3]
- BTH_II0479: ubiquinol oxidase, subunit II [K02297; EC 7.1.1.3]
- BTH_I0454: cytochrome d ubiquinol oxidase, subunit I [K00425; EC 7.1.1.7]
- BTH_II2148: ubiquinol oxidase family protein [K00425; EC 7.1.1.7]
- cydB-1 (BTH_I0453): cytochrome d ubiquinol oxidase, subunit II [K00426; EC 7.1.1.7]
- cydB-2 (BTH_II2149): cytochrome d ubiquinol oxidase, subunit II [K00426; EC 7.1.1.7]
- BTH_I0452: cyd operon protein YbgT [K00424; EC 7.1.1.7]
- BTH_I2310: cyd operon protein YbgT, putative [K00424; EC 7.1.1.7]
- BTH_I0826: Cytochrome c subfamily, putative [K08738]
- BTH_I3145: cytochrome c family protein [K08738]
- BTH_II0457: cytochrome c family protein [K08738]
- atpA-1 (BTH_I3310): ATP synthase F1, alpha subunit [K02111; EC 7.1.2.2, 7.2.2.1]
- atpA-2 (BTH_II0426): ATP synthase F1, alpha subunit [K02111; EC 7.1.2.2, 7.2.2.1]
- atpD-1 (BTH_I3308): ATP synthase F1, beta subunit [K02112; EC 7.1.2.2, 7.2.2.1]
- atpD-2 (BTH_II0419): ATP synthase F1, beta subunit [K02112; EC 7.1.2.2, 7.2.2.1]
- atpG-1 (BTH_I3309): ATP synthase F1, gamma subunit [K02115]
- atpG-2 (BTH_II0427): ATP synthase F1, gamma subunit [K02115]
- atpH (BTH_I3311): ATP synthase F1, delta subunit [K02113]
- atpC (BTH_I3307): ATP synthase F1, epsilon subunit [K02114]
- BTH_II0420: ATP synthase F1, epsilon subunit [K02114]
- atpB-1 (BTH_I3314): ATP synthase F0, A subunit [K02108]
- atpB-2 (BTH_II0423): ATP synthase F0, A subunit [K02108]
- atpF (BTH_I3312): ATP synthase F0, B subunit [K02109]
- BTH_II0425: ATP synthase F0, B subunit [K02109]
- BTH_I3313: ATP synthase F0, C subunit [K02110]
- BTH_II0424: ATP synthase F0, C subunit [K02110]
- BTH_II1311: Mg2+-importing ATPase, putative [K01535; EC 7.1.2.1]
- ppa (BTH_I0878): inorganic pyrophosphatase [K01507; EC 3.6.1.1]
- ppk (BTH_I2766): polyphosphate kinase [K00937; EC 2.7.4.1]
- BTH_II1142: pvdS [K22468; EC 2.7.4.34]

Modules complete in this genome:
- Cytochrome bd ubiquinol oxidase (M00153)
- NADH:quinone oxidoreductase, prokaryotes (M00144)
- Succinate dehydrogenase, prokaryotes (M00149)
- Cytochrome bc1 complex respiratory unit (M00151)
- Cytochrome c oxidase, prokaryotes (M00155)
- Cytochrome o ubiquinol oxidase (M00417)
- F-type ATPase, prokaryotes and chloroplasts (M00157)
